One subsystem of Lactobacillus plantarum subsp. plantarum strain SRCM100434 (Tjmoutinho/Lactobacillus), a genome-scale metabolic model of Lactiplantibacillus plantarum subsp. plantarum: 11 reactions and 7 genes.
The model file names no subsystems; reactions are grouped by the subsystem or pathway that their identifiers have in BiGG, VMH, KEGG or MetaCyc, so a group may be only a fragment of its pathway.

1. ATP:pantothenate 4'-phosphotransferase, EC 2.7.1.33
   ATP + PAN <-> ADP + H+ + 4-phosphopantothenate  (cytosol)
   Genes: 337330_._19_._peg_._2306 or 337330_._19_._peg_._2306

2. (R)-4'-Phosphopantothenate:L-cysteine ligase, EC 6.3.2.5
   CTP + L-Cysteine + 4-phosphopantothenate -> PPi + CMP + 2 H+ + (R)-4'-Phosphopantothenoyl-L-cysteine  (cytosol)
   Genes: 337330_._19_._peg_._1688

3. ATP:pantothenate 4'-phosphotransferase, EC 2.7.1.33
   ATP + N-Pantothenoylcysteine <-> ADP + H+ + (R)-4'-Phosphopantothenoyl-L-cysteine  (cytosol)
   Genes: 337330_._19_._peg_._2306

4. N-[(R)-4'-Phosphopantothenoyl]-L-cysteine carboxy-lyase, EC 4.1.1.36
   H+ + (R)-4'-Phosphopantothenoyl-L-cysteine -> CO2 + Phosphopantetheine  (cytosol)
   Genes: 337330_._19_._peg_._1688 and 337330_._19_._peg_._1688

5. ATP:pantetheine-4'-phosphate adenylyltransferase, EC 2.7.7.3
   ATP + Phosphopantetheine <-> PPi + Dephospho-CoA  (cytosol)
   Genes: 337330_._19_._peg_._1193

6. ATP:dephospho-CoA 3'-phosphotransferase, EC 2.7.1.24
   ATP + Dephospho-CoA -> ADP + CoA + H+  (cytosol)
   Genes: 337330_._19_._peg_._1779

7. ATP:pantothenate 4'-phosphotransferase, EC 2.7.1.33, 2.7.1.34
   ATP + Pantetheine <-> ADP + H+ + Phosphopantetheine  (cytosol)
   Genes: 337330_._19_._peg_._2306

8. (R)-4'-Phosphopantothenate:L-cysteine ligase, EC 6.3.2.5, 6.3.2.51
   ATP + L-Cysteine + 4-phosphopantothenate -> PPi + AMP + 2 H+ + (R)-4'-Phosphopantothenoyl-L-cysteine  (cytosol)
   Genes: 337330_._19_._peg_._1688

9. (R)-Pantoate:NADP+ 2-oxidoreductase, EC 1.1.1.169
   NADP + Pantoate <-> NADPH + H+ + 2-Dehydropantoate  (cytosol)
   Genes: (337330_._19_._peg_._714 or 337330_._19_._peg_._920) or (337330_._19_._peg_._714 or 337330_._19_._peg_._920)

10. 5,10-Methylenetetrahydrofolate:3-methyl-2-oxobutanoate hydroxymethyltransferase, EC 2.1.2.11
   H2O + 3-Methyl-2-oxobutanoate + 5-10-Methylenetetrahydrofolate <-> Tetrahydrofolate + 2-Dehydropantoate  (cytosol)
   Genes: 337330_._19_._peg_._777

11. CoA:apo-[acyl-carrier-protein] pantetheinephosphotransferase, EC 2.7.8.-, 2.7.8.7
   CoA + apo-ACP -> Adenosine 3-5-bisphosphate + ACP  (cytosol)

Subsystem: Pantothenate and CoA biosynthesis